output_orthofinder_from_UTI89 (PaulineGHG/aucomana): adeninyl adenosylcobamide biosynthesis from adenosylcobinamide-GDP
Organism: an organism or community that the file does not name
3 reactions and 4 genes.

1. CobT, subunit of dimethylbenzimidazole phosphoribosyltransferase
   β-nicotinate D-ribonucleotide + adenine → nicotinate + adenine ribotide phosphate + H+  (cytosol)
   Genes: (SF2059) or (SF1124)

2. cobalamin 5'-phosphate synthase / cobalamin synthase
   adenosylcobinamide-GDP + adenine ribotide phosphate → Coα-[α-(adenin-9-yl)]-Coβ-adenosylcobamide 5'-phosphate + GMP + H+  (cytosol)
   Genes: SF2060

3. alpha-ribazole-5'-phosphate phosphatase
   Coα-[α-(adenin-9-yl)]-Coβ-adenosylcobamide 5'-phosphate + H2O → Coα-[α-(adenin-7-yl)]-Coβ-adenosylcobamide + phosphate  (cytosol)
   Genes: SF0643